# Phosphatidylethanolamine Biosynthesis PE(20:2(11Z,14Z)/14:0) (SMP0131457, PW133125)

Organism: Mus musculus
Category: Metabolite Pathway / Metabolic
Propagated by homology from PW016333

## Summary
Phosphatidylethanolamines (PE) are a class of phospholipids that incorporate a phosphoric acid headgroup into a diacylglycerol backbone. They are the second most abundant phospholipid in eukaryotic cell membranes, and contrary to phosphatidylcholine, it is concentrated with phosphatidylserine in the cell membrane's inner leaflet. In Homo sapiens, there exist two phosphatidylethanolamine biosynthesis pathways. In the visualization, all enzymes that are dark green in colour are membrane-localized. The first pathway synthesizes phosphatidylethanolamine from ethanolamine via the Kennedy pathway. First, the cytosol-localized enzyme choline/ethanolamine kinase catalyzes the conversion of choline into phosphocholine. Second, choline-phosphate cytidylyltransferase, localized to the endoplasmic reticulum membrane, catalyzes the conversion of phosphocholine to CDP-choline. Last, choline/ethanolaminephosphotransferase catalyzes phosphatidylcholine biosynthesis from CDP-choline. It requires either magnesium or manganese ions as cofactors. Phosphatidylethanolamine is also synthesized from phosphatidylserine at the mitochondrial inner membrane by phosphatidylserine decarboxylase. Phosphatidylserine, itself, is synthesized using a base-exchange reaction with phosphatidylcholine. This reaction is catalyzed by phosphatidylserine synthase which is located in the endoplasmic reticulum membrane.

## Reactions among these elements
1. Ethanolamine + Adenosine triphosphate => O-Phosphoethanolamine + Adenosine diphosphate + Hydrogen Ion; catalysed by Choline/ethanolamine kinase (Chka)
2. Cytidine triphosphate + O-Phosphoethanolamine => Pyrophosphate + CDP-ethanolamine; catalysed by Ethanolamine-phosphate cytidylyltransferase (Pcyt2)
3. CDP-ethanolamine + DG(20:2(11Z,14Z)/14:0/0:0) => Cytidine monophosphate + PE(20:2(11Z,14Z)/14:0); catalysed by Choline/ethanolaminephosphotransferase
4. PC(20:2(11Z,14Z)/14:0) + L-Serine => Choline + PS(20:2(11Z,14Z)/14:0); catalysed by Phosphatidylserine synthase
5. PS(20:2(11Z,14Z)/14:0) => PE(20:2(11Z,14Z)/14:0) + Carbon dioxide; catalysed by Phosphatidylserine decarboxylase

## Proteins
Ethanolamine-phosphate cytidylyltransferase (Pcyt2, Q922E4)

## Metabolites
Adenosine diphosphate; Adenosine triphosphate; Carbon dioxide; CDP-ethanolamine; Choline; Cytidine monophosphate; Cytidine triphosphate; DG(20:2(11Z,14Z)/14:0/0:0); Ethanolamine; Hydrogen Ion; L-Serine; O-Phosphoethanolamine; PC(20:2(11Z,14Z)/14:0); PE(20:2(11Z,14Z)/14:0); Phosphatidylcholine; PS(20:2(11Z,14Z)/14:0); Pyrophosphate

## References
PMID 9714798, PMID 10706593, PMID 19468303, PMID 15489334, PMID 21183079, PMID 9516423